Transport, ABC system in an organism or community that the file does not name
Subsystem of 504 (emmaatlls/git_repository_emma), a genome-scale metabolic model of an organism or community that the file does not name. It holds 18 reactions and 15 genes.
The model file names no subsystems; reactions are grouped by the subsystem or pathway that their identifiers have in BiGG, VMH, KEGG or MetaCyc, so a group may be only a fragment of its pathway.

reaction | equation | compartment | EC | gene rule | PMID
L oxoproline transport via ABC system | 5-Oxoproline [periplasm] + ATP [cytosol] + H2O [cytosol] -> 5-Oxoproline [cytosol] + ADP [cytosol] + H+ [cytosol] + Phosphate [cytosol] | several | - | - | -
L Alaninylhistidine  Ala His  transport via ABC system  periplasm | L alaninylhistidine [periplasm] + ATP [cytosol] + H2O [cytosol] -> ADP [cytosol] + L alaninylhistidine [cytosol] + H+ [cytosol] + Phosphate [cytosol] | several | - | - | -
L Alaninylleucine  Ala Leu  transport via ABC system  periplasm | L alaninylleucine [periplasm] + ATP [cytosol] + H2O [cytosol] -> ADP [cytosol] + L alaninylleucine [cytosol] + H+ [cytosol] + Phosphate [cytosol] | several | - | - | -
L Alaninylthreonine  Ala thr  transport via ABC system  periplasm | L alaninylthreonine [periplasm] + ATP [cytosol] + H2O [cytosol] -> ADP [cytosol] + L alaninylthreonine [cytosol] + H+ [cytosol] + Phosphate [cytosol] | several | - | - | -
L Alaninyltryptophan  Ala Trp  transport via ABC system  periplasm | L alaninyltryptophan [periplasm] + ATP [cytosol] + H2O [cytosol] -> ADP [cytosol] + L alaninyltryptophan [cytosol] + H+ [cytosol] + Phosphate [cytosol] | several | - | - | -
D leucine transport via ABC system  periplasm | ATP [cytosol] + H2O [cytosol] + D Leucine [periplasm] -> ADP [cytosol] + H+ [cytosol] + D Leucine [cytosol] + Phosphate [cytosol] | several | - | - | -
D valine transport via ABC system  periplasm | ATP [cytosol] + H2O [cytosol] + D Valine [periplasm] -> ADP [cytosol] + H+ [cytosol] + Phosphate [cytosol] + D Valine [cytosol] | several | - | BJFLDI_01147 and BJFLDI_01148 and BJFLDI_01201 and BJFLDI_02535 and BJFLDI_02604 | -
L Glycinylglutamine  Gly Gln  transport via ABC system  periplasm | ATP [cytosol] + L glycinylglutamine [periplasm] + H2O [cytosol] -> ADP [cytosol] + L glycinylglutamine [cytosol] + H+ [cytosol] + Phosphate [cytosol] | several | - | - | -
L Glycinylglutamate  Gly Glu  transport via ABC system  periplasm | ATP [cytosol] + L glycinylglutamate [periplasm] + H2O [cytosol] -> ADP [cytosol] + L glycinylglutamate [cytosol] + H+ [cytosol] + Phosphate [cytosol] | several | - | - | -
L Glycinylmethionine  Gly Met  transport via ABC system  periplasm | ATP [cytosol] + L Glycinylmethionine [periplasm] + H2O [cytosol] -> ADP [cytosol] + L Glycinylmethionine [cytosol] + H+ [cytosol] + Phosphate [cytosol] | several | - | - | -
L Glycinilphenylalanin  Gly Phe  transport via ABC system  periplasm | ATP [cytosol] + Glycylphenylalanine [periplasm] + H2O [cytosol] -> ADP [cytosol] + Glycylphenylalanine [cytosol] + H+ [cytosol] + Phosphate [cytosol] | several | - | - | -
L Glycinylserine  Gly Ser  transport via ABC system  periplasm | ATP [cytosol] + L glycinylserine [periplasm] + H2O [cytosol] -> ADP [cytosol] + L glycinylserine [cytosol] + H+ [cytosol] + Phosphate [cytosol] | several | - | - | -
L Histidinylglycine  His Gly  transport via ABC system  periplasm | ATP [cytosol] + H2O [cytosol] + L histidinylglycine [periplasm] -> ADP [cytosol] + H+ [cytosol] + L histidinylglycine [cytosol] + Phosphate [cytosol] | several | - | - | -
L Histidinylhistidine  His His  transport via ABC system  periplasm | ATP [cytosol] + H2O [cytosol] + L histidinylhistidine [periplasm] -> ADP [cytosol] + H+ [cytosol] + L histidinylhistidine [cytosol] + Phosphate [cytosol] | several | - | - | -
L leucylleucine  leuleu  transport via ABC system  periplasm | ATP [cytosol] + H2O [cytosol] + Leucylleucine [periplasm] -> ADP [cytosol] + H+ [cytosol] + Leucylleucine [cytosol] + Phosphate [cytosol] | several | - | - | -
Siroheme transport via ABC system  periplasm to cytosol | ATP [cytosol] + H2O [cytosol] + Siroheme [periplasm] -> ADP [cytosol] + H+ [cytosol] + Phosphate [cytosol] + Siroheme [cytosol] | several | - | BJFLDI_01494 and BJFLDI_02174 | -
Urea transport via ABC system (periplasm) | ATP [cytosol] + H2O [cytosol] + Urea [periplasm] -> ADP [cytosol] + H+ [cytosol] + Phosphate [cytosol] + Urea [cytosol] | several | - | (BJFLDI_00066 and BJFLDI_02535) or (BJFLDI_00067 and BJFLDI_02537 and BJFLDI_02538) | -
Pentanesulfonate transport via ABC system  periplasm | ATP [cytosol] + H2O [cytosol] + Pentanesulfonate [periplasm] -> ADP [cytosol] + H+ [cytosol] + Pentanesulfonate [cytosol] + Phosphate [cytosol] | several | - | BJFLDI_01613 or (BJFLDI_00081 and BJFLDI_00082 and BJFLDI_00084) | -